Path2Models BMID000000140946: Novobiocin biosynthesis
Organism: Spirochaeta smaragdinae (strain DSM 11293 / JCM 15392 / SEBR 4228)
2 reactions and 5 genes.
The model assigns no subsystems; reactions are grouped by the KEGG pathway of their KEGG reaction, so a group may be only a fragment of its pathway. Arrows are two-way because the pipeline did not curate directions.

- 2-oxoglutarate + L-tyrosine zwitterion <=> 3-(4-hydroxyphenyl)pyruvate + L-glutamate in the intracellular. L-tyrosine:2-oxoglutarate aminotransferase (EC 2.6.1.1, 2.6.1.5, 2.6.1.57, 2.6.1.9), encoded by Spirs_0233 or Spirs_3996 or Spirs_2272 or MetaCyc_GI0C_3966_MONOMER.
- prephenate + NAD(+) <=> NADH(2-) + CO(2) + 3-(4-hydroxyphenyl)pyruvate in the intracellular. Prephenate:NAD+ oxidoreductase(decarboxylating) (EC 1.3.1.12, 1.3.1.43, 1.3.1.52), encoded by MetaCyc_GI0C_1530_MONOMER.